Path2Models BMID000000142669: N-Glycan biosynthesis
Organism: Chamaesiphon minutus PCC 6605
1 reaction and 3 genes.
The model assigns no subsystems; reactions are grouped by the KEGG pathway of their KEGG reaction, so a group may be only a fragment of its pathway. Arrows are two-way because the pipeline did not curate directions.

reaction | equation | compartment | EC | gene rule | PMID
MNXR59218_i: GDPmannose:dolichyl-phosphate O-beta-D-mannosyltransferase | H(+) + GDP-alpha-D-mannose + Dolichyl phosphate <-> Dolichyl phosphate D-mannose + GDP(2-) | intracellular | 2.4.1.83 | Cha6605_0322 or Cha6605_0727 or Cha6605_2840 | -